SRR9274651.asm1 (Gibbons-Lab/2021_microbiome_course_data): Transport, solvent extrusion
Organism: an organism or community that the file does not name
3 reactions and 2 genes.
The model file names no subsystems; reactions are grouped by the subsystem or pathway that their identifiers have in BiGG, VMH, KEGG or MetaCyc, so a group may be only a fragment of its pathway.

- ATP [cytosol] + Chloramphenicol [cytosol] + H2O [cytosol] → ADP [cytosol] + Chloramphenicol [extracellular space] + H+ [cytosol] + Phosphate [cytosol]. Chloramphenicol extrusion via ABC system, encoded by k141_16_19.
- Formaldehyde [cytosol] + H+ [periplasm] → Formaldehyde [periplasm] + H+ [cytosol]. Formaldehyde extrusion  pp, encoded by k141_10_158.
- ATP [cytosol] + H2O [cytosol] + Phenylethyl alcohol [cytosol] → ADP [cytosol] + H+ [cytosol] + Phenylethyl alcohol [extracellular space] + Phosphate [cytosol]. Phenylethanol extrusiont via ABC system, encoded by k141_16_19.

Genes: k141_16_19, k141_10_158